Tryptophan metabolism in Methylocella silvestris (strain BL2 / DSM 15510 / NCIMB 13906)
Subsystem of Path2Models BMID000000141260, a genome-scale metabolic model of Methylocella silvestris (strain BL2 / DSM 15510 / NCIMB 13906). It holds 20 reactions and 24 genes.
The model assigns no subsystems; reactions are grouped by the KEGG pathway of their KEGG reaction, so a group may be only a fragment of its pathway. Arrows are two-way because the pipeline did not curate directions.

1. (S)-3-Hydroxybutanoyl-CoA hydro-lyase (MNXR1863_i), EC 4.2.1.-, 4.2.1.116, 4.2.1.17, 4.2.1.55
   H2O + crotonoyl-CoA(4-) <=> (S)-3-hydroxybutanoyl-CoA(4-)  (intracellular)
   Genes: Msil_0903 or Msil_1395 or MetaCyc_GCND_924_MONOMER
   KEGG R03026

2. (S)-3-Hydroxybutanoyl-CoA:NAD+ oxidoreductase (MNXR2899_i), EC 1.1.1.157, 1.1.1.211, 1.1.1.35
   H(+) + NADH(2-) + acetoacetyl-CoA(4-) <=> (S)-3-hydroxybutanoyl-CoA(4-) + NAD(+)  (intracellular)
   Genes: Msil_1395 or Msil_1742 or Msil_1012
   KEGG R01975

3. 2-oxoadipate dehydrogenase complex (MNXR103_i), EC 1.2.1.52, 1.2.4.2, 1.8.1.4, 2.3.1.61
   CoA + 2-oxoadipate(2-) + NAD(+) <=> NADH(2-) + CO(2) + glutaryl-CoA(5-)  (intracellular)
   Genes: Msil_2504
   KEGG R01933

4. 2-Amino-3-carboxymuconate semialdehyde carboxy-lyase (MNXR55825_i), EC 4.1.1.45
   2 H(+) + cis,cis-2-amino-3-(3-oxoprop-1-enyl)but-2-enedioate <=> CO(2) + 2-aminomuconic 6-semialdehyde  (intracellular)
   KEGG R04323

5. 2-Aminomuconate semialdehyde:NAD+ 6-oxidoreductase (MNXR30698_i), EC 1.2.1.32
   H2O + 2-aminomuconic 6-semialdehyde + NAD(+) <=> 2 H(+) + NADH(2-) + 2-Aminomuconate  (intracellular)
   Genes: Msil_1476 or MetaCyc_GCND_1504_MONOMER
   KEGG R03889

6. 2-aminomuconate aminohydrolase (MNXR56512_i), EC 3.5.99.5
   H(+) + H2O + 2-Aminomuconate <=> H(+) + NH4(+) + (3E)-2-oxohex-3-enedioate  (intracellular)
   KEGG R03887

7. 5-Hydroxykynurenamine:oxygen oxidoreductase(deaminating)(flavin-containing) (MNXR280_i), EC 1.4.3.4
   H2O + 5-hydroxykynurenamine + dioxygen <=> NH4(+) + H2O + hydrogen peroxide + quinoline-4,6-diol  (intracellular)
   Genes: Msil_0744 or Msil_1737
   KEGG R04908

8. 3-Hydroxykynurenamine:oxygen oxidoreductase(deaminating)(flavin-containing) (MNXR54910_i), EC 1.4.3.4
   dioxygen + 3-Hydroxykynurenamine <=> NH4(+) + hydrogen peroxide + quinoline-4,8-diol  (intracellular)
   Genes: Msil_0744 or Msil_1737
   KEGG R04907

9. 5-Hydroxytryptamine:oxygen oxidoreductase(deaminating)(flavin-containing) (MNXR276_i), EC 1.4.3.21, 1.4.3.22, 1.4.3.4
   H(+) + H2O + serotonin + dioxygen <=> H(+) + (5-hydroxyindol-3-yl)acetaldehyde + NH4(+) + hydrogen peroxide  (intracellular)
   Genes: Msil_0744 or Msil_1737
   KEGG R02908

10. 5-Hydroxyindoleacetaldehyde:NAD+ oxidoreductase (MNXR275_i), EC 1.2.1.3
   2 H(+) + NADH(2-) + (5-hydroxyindol-3-yl)acetate <=> (5-hydroxyindol-3-yl)acetaldehyde + H2O + NAD(+)  (intracellular)
   Genes: Msil_2342
   KEGG R04903

11. 5-hydroxyindoleacetaldehyde:oxygen oxidoreductase (MNXR274_i), EC 1.2.3.1
   H(+) + (5-hydroxyindol-3-yl)acetate + hydrogen peroxide <=> (5-hydroxyindol-3-yl)acetaldehyde + H2O + dioxygen  (intracellular)
   Genes: Msil_2342
   KEGG R04904

12. R02670 (MNXR46091_i), EC 1.11.1.21, 1.11.1.6
   2 H(+) + 2 hydrogen peroxide + 2 superoxide + Cinnavalininate <=> 2 3-hydroxyanthranilate + 4 dioxygen  (intracellular)
   Genes: Msil_2091 or Msil_2465 or Msil_3597 or Msil_2655
   KEGG R02670

13. 3-Hydroxyanthranilate:oxygen 3,4-oxidoreductase (decyclizing) (MNXR153_i), EC 1.13.11.6
   H(+) + cis,cis-2-amino-3-(3-oxoprop-1-enyl)but-2-enedioate <=> 3-hydroxyanthranilate + dioxygen  (intracellular)
   KEGG R02665

14. Tryptamine:oxygen oxidoreductase(deaminating) (MNXR5148_i), EC 1.4.3.21, 1.4.3.22, 1.4.3.4
   H(+) + H2O + dioxygen + tryptaminium <=> H(+) + NH4(+) + hydrogen peroxide + indole-3-acetaldehyde  (intracellular)
   Genes: Msil_0744 or Msil_1737
   KEGG R02173

15. Indole-3-acetaldehyde:NAD+ oxidoreductase (MNXR654_i), EC 1.2.1.3
   H2O + indole-3-acetaldehyde + NAD(+) <=> 2 H(+) + NADH(2-) + indole-3-acetate  (intracellular)
   Genes: Msil_2342
   KEGG R02678

16. 3-Indoleacetonitrile aminohydrolase (MNXR3912_i), EC 3.5.5.1
   H(+) + indole-3-acetonitrile + 2 H2O <=> H(+) + NH4(+) + indole-3-acetate  (intracellular)
   Genes: Msil_3811 or MetaCyc_GCND_2028_MONOMER or MetaCyc_GCND_3866_MONOMER
   KEGG R03093

17. Indole-3-acetamide amidohydrolase (MNXR55042_i), EC 3.5.1.4
   H2O + indole-3-acetamide <=> NH4(+) + indole-3-acetate  (intracellular)
   KEGG R03096

18. Acetyl-CoA:acetyl-CoA C-acetyltransferase (MNXR341_i), EC 2.3.1.16, 2.3.1.9
   CoA + acetoacetyl-CoA(4-) <=> 2 acetyl-CoA(4-)  (intracellular)
   Genes: Msil_2996
   KEGG R00238

19. Indole-3-acetamide hydro-lyase (MNXR15529_i), EC 4.2.1.84
   indole-3-acetamide <=> indole-3-acetonitrile + H2O  (intracellular)
   Genes: Msil_3459 or Msil_3460 or MetaCyc_GCND_3511_MONOMER or MetaCyc_GCND_3513_MONOMER or MetaCyc_GCND_3512_MONOMER
   KEGG R04020

20. R04293 (MNXR4558_i)
   H2O + quinolinate(2-) <=> cis,cis-2-amino-3-(3-oxoprop-1-enyl)but-2-enedioate  (intracellular)
   KEGG R04293